One subsystem of Path2Models BMID000000142617, a genome-scale metabolic model of Roseburia intestinalis M50/1: 1 reaction and 1 gene.
The model assigns no subsystems; reactions are grouped by the KEGG pathway of their KEGG reaction, so a group may be only a fragment of its pathway. Arrows are two-way because the pipeline did not curate directions.

- CoA + acetoacetyl-CoA(4-) <-> 2 acetyl-CoA(4-) in the intracellular. Acetyl-CoA:acetyl-CoA C-acetyltransferase (EC 2.3.1.16, 2.3.1.9), encoded by ROI_30650. KEGG R00238.

Subsystem: Synthesis and degradation of ketone bodies